One subsystem of eco_can_v1 (matthewmoore1/Limonene-Project), a genome-scale metabolic model of Escherichia coli str. K-12 substr. MG1655: 17 reactions and 18 genes.
The model file names no subsystems; reactions are grouped by the subsystem or pathway that their identifiers have in BiGG, VMH, KEGG or MetaCyc, so a group may be only a fragment of its pathway.

- L-Aspartate + ATP <-> 4-Phospho-L-aspartate + ADP in the cytoplasm. aspartate kinase (EC 2.7.2.4), encoded by thrA or metL or lysC.
- L-Aspartate 4-semialdehyde + NADP+ + Phosphate <-> 4-Phospho-L-aspartate + H+ + NADPH in the cytoplasm. aspartate-semialdehyde dehydrogenase (EC 1.2.1.11), encoded by asd.
- L-Allo-threonine + NADP+ <-> L-2-Amino-3-oxobutanoate + H+ + NADPH in the cytoplasm. L-allo-threonine dehydrogenase (EC 1.1.1.381), encoded by ydfG.
- L-2-Amino-3-oxobutanoate + H+ -> Aminoacetone + CO2 in the cytoplasm. L-2-amino-3-oxobutanoate decarboxylation (spontaneous) (EC 1.1.1.381), spontaneous (no gene).
- Aminoacetone + H+ + NADH <-> 1-Aminopropan-2-ol + NAD+ in the cytoplasm. aminopropanol dehydrogenase reversible (EC 1.1.1.75, 2.3.1.37), encoded by gldA.
- L-Homoserine + NADP+ <-> L-Aspartate 4-semialdehyde + H+ + NADPH in the cytoplasm. homoserine dehydrogenase (NADPH) (EC 1.1.1.3), encoded by metL or thrA.
- L-Aspartate 4-semialdehyde + Pyruvate -> 2,3-Dihydrodipicolinate + 2 H2O + H+ in the cytoplasm. dihydrodipicolinate synthase, encoded by dapA.
- 2,3-Dihydrodipicolinate + H+ + NADPH -> NADP+ + 2,3,4,5-Tetrahydrodipicolinate in the cytoplasm. dihydrodipicolinate reductase (NADPH) (EC 1.3.1.26), encoded by dapB.
- H2O + Succinyl-CoA + 2,3,4,5-Tetrahydrodipicolinate -> CoA + N-Succinyl-2-L-amino-6-oxoheptanedioate in the cytoplasm. tetrahydrodipicolinate succinylase (EC 2.3.1.117), encoded by dapD.
- 2-Oxoglutarate + N-Succinyl-LL-2,6-diaminoheptanedioate <-> L-Glutamate + N-Succinyl-2-L-amino-6-oxoheptanedioate in the cytoplasm. succinyldiaminopimelate transaminase (EC 2.6.1.17), encoded by argD.
- ATP + L-Homoserine -> ADP + H+ + O-Phospho-L-homoserine in the cytoplasm. homoserine kinase (EC 2.7.1.39), encoded by thrB.
- H2O + O-Phospho-L-homoserine -> Phosphate + L-Threonine in the cytoplasm. threonine synthase (EC 4.2.3.1), encoded by thrC.
- H2O + L-Threonine O-3-phosphate -> Phosphate + L-Threonine in the periplasm. phospho-L-threonine phosphatase (periplasmic) (EC 3.1.3), encoded by aphA.
- H2O + N-Succinyl-LL-2,6-diaminoheptanedioate -> LL-2,6-Diaminoheptanedioate + Succinate in the cytoplasm. succinyl-diaminopimelate desuccinylase (EC 3.5.1.18), encoded by dapE.
- LL-2,6-Diaminoheptanedioate <-> meso-2,6-Diaminoheptanedioate in the cytoplasm. diaminopimelate epimerase (EC 5.1.1.7), encoded by dapF.
- meso-2,6-Diaminoheptanedioate + H+ -> CO2 + L-Lysine in the cytoplasm. diaminopimelate decarboxylase (EC 4.1.1.20), encoded by lysA.
- H+ + L-Lysine -> 1,5-Diaminopentane + CO2 in the cytoplasm. lysine decarboxylase (EC 4.1.1.18), encoded by ldcC or cadA.

Subsystem: Threonine and Lysine Metabolism